Pathway: Pyruvate metabolism - Wolbachia endosymbiont of Diaphorina citri
KEGG pathway wenc00620
Organism: Wolbachia endosymbiont of Diaphorina citri (Prokaryotes > Bacteria > Alphaproteobacteria > Wolbachia)
Genes are placed on KEGG's reference pathway by orthology. The organism may not use every step.
Only part of this genome's gene assignments is listed here.
Class: Metabolism > Carbohydrate metabolism

## Reactions
- Pyruvate + Thiamin diphosphate => 2-(alpha-Hydroxyethyl)thiamine diphosphate. Pyruvate + Thiamin diphosphate <=> 2-(alpha-Hydroxyethyl)thiamine diphosphate + CO2 (R00014, EC 1.2.4.1). Catalysed by pyruvate dehydrogenase E1 component subunit alpha: pdhA (FK497_07075); pyruvate dehydrogenase E1 component subunit beta: FK497_01120.
- 2-(alpha-Hydroxyethyl)thiamine diphosphate + Enzyme N6-(lipoyl)lysine <=> [Dihydrolipoyllysine-residue acetyltransferase] S-acetyldihydrolipoyllysine + Thiamin diphosphate (R03270, EC 1.2.4.1). Catalysed by pyruvate dehydrogenase E1 component subunit alpha: pdhA; pyruvate dehydrogenase E1 component subunit beta: FK497_01120.
- Enzyme N6-(dihydrolipoyl)lysine <=> Enzyme N6-(lipoyl)lysine. Enzyme N6-(dihydrolipoyl)lysine + NAD+ <=> Enzyme N6-(lipoyl)lysine + NADH + H+ (R07618, EC 1.8.1.4). Catalysed by dihydrolipoyl dehydrogenase: lpdA (FK497_03145), lpdA (FK497_07060).
- Oxaloacetate <=> (S)-Malate. (S)-Malate + NAD+ <=> Oxaloacetate + NADH + H+ (R00342, EC 1.1.1.37). Catalysed by malate dehydrogenase: mdh (FK497_02370).
- (S)-Malate <=> Fumarate. (S)-Malate <=> Fumarate + H2O (R01082, EC 4.2.1.2). Catalysed by fumarate hydratase, class II: fumC (FK497_00660).
